Tropane, piperidine and pyridine alkaloid biosynthesis in Bacillus thuringiensis serovar chinensis CT-43
Subsystem of Path2Models BMID000000141031, a genome-scale metabolic model of Bacillus thuringiensis serovar chinensis CT-43. It holds 2 reactions and 3 genes.
The model assigns no subsystems; reactions are grouped by the KEGG pathway of their KEGG reaction, so a group may be only a fragment of its pathway. Arrows are two-way because the pipeline did not curate directions.

1. L-Phenylalanine:2-oxoglutarate aminotransferase, EC 2.6.1.1, 2.6.1.24, 2.6.1.42, 2.6.1.5, 2.6.1.57, 2.6.1.58, 2.6.1.60, 2.6.1.7, 2.6.1.9
   2-oxoglutarate + L-phenylalanine <=> keto-phenylpyruvate + L-glutamate  (intracellular)
   Genes: CT43_CH1445 or CT43_CH2943 or CT43_CH1472
   KEGG R00694

2. L-phenylalanine:pyruvate aminotransferase, EC 2.6.1.58
   pyruvate + L-phenylalanine <=> keto-phenylpyruvate + L-alanine zwitterion  (intracellular)
   Genes: CT43_CH1445 or CT43_CH1472 or CT43_CH2943
   KEGG R00692